# Folate biosynthesis - Bacillus velezensis TrigoCor1448
KEGG pathway bamt00790
Organism: Bacillus velezensis TrigoCor1448 (Prokaryotes > Bacteria > Bacilli > Bacillus)
The steps and any description are KEGG's general ones. This genome's genes are matched to them by orthology.
Class: Metabolism > Metabolism of cofactors and vitamins

Tetrahydrofolate biosynthesis, GTP => THF (module M00126, complete in this genome)
1) GTP => Formamidopyrimidine nucleoside triphosphate. GTP + H2O <=> Formamidopyrimidine nucleoside triphosphate (R00428, EC 3.5.4.16). Catalysed by GTP cyclohydrolase IA: AJ82_11875.
2) Formamidopyrimidine nucleoside triphosphate => 2,5-Diaminopyrimidine nucleoside triphosphate. Formamidopyrimidine nucleoside triphosphate + H2O <=> 2,5-Diaminopyrimidine nucleoside triphosphate + Formate (R05046, EC 3.5.4.16). Catalysed by GTP cyclohydrolase IA: AJ82_11875.
3) 2,5-Diaminopyrimidine nucleoside triphosphate <=> 2,5-Diamino-6-(5'-triphosphoryl-3',4'-trihydroxy-2'-oxopentyl)-amino-4-oxopyrimidine (R05048, EC 3.5.4.16). Catalysed by GTP cyclohydrolase IA: AJ82_11875.
4) 2,5-Diamino-6-(5'-triphosphoryl-3',4'-trihydroxy-2'-oxopentyl)-amino-4-oxopyrimidine => 7,8-Dihydroneopterin 3'-triphosphate. 7,8-Dihydroneopterin 3'-triphosphate + H2O <=> 2,5-Diamino-6-(5'-triphosphoryl-3',4'-trihydroxy-2'-oxopentyl)-amino-4-oxopyrimidine (R04639, EC 3.5.4.16). Catalysed by GTP cyclohydrolase IA: AJ82_11875.
5) 7,8-Dihydroneopterin 3'-triphosphate => Dihydroneopterin phosphate. Reaction R04638. No gene is listed for this step.
6) Dihydroneopterin phosphate => 7,8-Dihydroneopterin. Reaction R04621. No gene is listed for this step.
Alternative to steps 5-6: 7,8-Dihydroneopterin 3'-triphosphate => 7,8-Dihydroneopterin. 7,8-Dihydroneopterin 3'-triphosphate + 3 H2O <=> 7,8-Dihydroneopterin + 3 Orthophosphate (R04620, EC 3.1.3.1). Catalysed by alkaline phosphatase: AJ82_05410; alkaline phosphatase D: AJ82_01615.
7) 7,8-Dihydroneopterin => 6-(Hydroxymethyl)-7,8-dihydropterin. 7,8-Dihydroneopterin <=> Glycolaldehyde + 6-(Hydroxymethyl)-7,8-dihydropterin (R03504, EC 4.1.2.25). Catalysed by 7,8-dihydroneopterin aldolase/epimerase/oxygenase: AJ82_00480.
8) 6-(Hydroxymethyl)-7,8-dihydropterin => 6-Hydroxymethyl-7,8-dihydropterin diphosphate. ATP + 6-(Hydroxymethyl)-7,8-dihydropterin <=> AMP + 6-Hydroxymethyl-7,8-dihydropterin diphosphate (R03503, EC 2.7.6.3). Catalysed by 2-amino-4-hydroxy-6-hydroxymethyldihydropteridine diphosphokinase: AJ82_00485.
9) From the product of step 7: 6-(Hydroxymethyl)-7,8-dihydropterin => Dihydropteroate. 6-(Hydroxymethyl)-7,8-dihydropterin + 4-Aminobenzoate <=> Dihydropteroate + H2O (R03066, EC 2.5.1.15). Catalysed by dihydropteroate synthase: AJ82_00475.
10) From the product of step 8: 6-Hydroxymethyl-7,8-dihydropterin diphosphate => Dihydropteroate. 6-Hydroxymethyl-7,8-dihydropterin diphosphate + 4-Aminobenzoate <=> Diphosphate + Dihydropteroate (R03067, EC 2.5.1.15). Catalysed by dihydropteroate synthase: AJ82_00475.
11) Dihydropteroate => Dihydrofolate. ATP + Dihydropteroate + L-Glutamate <=> ADP + Orthophosphate + Dihydrofolate (R02237, EC 6.3.2.12, 6.3.2.17). Catalysed by dihydrofolate synthase / folylpolyglutamate synthase: AJ82_14190.
12) Dihydrofolate <=> Tetrahydrofolate. Tetrahydrofolate + NAD+ <=> Dihydrofolate + NADH + H+ (R00936, EC 1.5.1.3). Catalysed by dihydrofolate reductase: AJ82_11320. Alternatively: Tetrahydrofolate + NADP+ <=> Dihydrofolate + NADPH + H+ (R00939, EC 1.5.1.3). Catalysed by dihydrofolate reductase: AJ82_11320.

PreQ1 biosynthesis, GTP => 7-Aminomethyl-7-deazaguanine (module M00988, complete in this genome)
1) GTP => Formamidopyrimidine nucleoside triphosphate. Reaction R00428 (AJ82_11875), as in step 1 of module M00126.
2) Formamidopyrimidine nucleoside triphosphate => 2,5-Diaminopyrimidine nucleoside triphosphate. Reaction R05046 (AJ82_11875), as in step 2 of module M00126.
3) 2,5-Diaminopyrimidine nucleoside triphosphate => 2,5-Diamino-6-(5'-triphosphoryl-3',4'-trihydroxy-2'-oxopentyl)-amino-4-oxopyrimidine. Reaction R05048 (AJ82_11875), as in step 3 of module M00126.
4) 2,5-Diamino-6-(5'-triphosphoryl-3',4'-trihydroxy-2'-oxopentyl)-amino-4-oxopyrimidine => 7,8-Dihydroneopterin 3'-triphosphate. Reaction R04639 (AJ82_11875), as in step 4 of module M00126.
5) 7,8-Dihydroneopterin 3'-triphosphate => 6-Carboxy-5,6,7,8-tetrahydropterin. 7,8-Dihydroneopterin 3'-triphosphate + H2O <=> 6-Carboxy-5,6,7,8-tetrahydropterin + Acetaldehyde + Triphosphate (R09959, EC 4.1.2.50). Catalysed by 6-pyruvoyltetrahydropterin/6-carboxytetrahydropterin synthase: AJ82_07770.
6) 6-Carboxy-5,6,7,8-tetrahydropterin => 7-Carboxy-7-carbaguanine. 6-Carboxy-5,6,7,8-tetrahydropterin <=> 7-Carboxy-7-carbaguanine + Ammonia (R10002, EC 4.3.99.3). Catalysed by 7-carboxy-7-deazaguanine synthase: AJ82_07775.
7) 7-Carboxy-7-carbaguanine => 7-Cyano-7-carbaguanine. 2 ATP + Ammonia + 7-Carboxy-7-carbaguanine <=> 2 AMP + 2 Diphosphate + 7-Cyano-7-carbaguanine (R09978, EC 6.3.4.20). Catalysed by 7-cyano-7-deazaguanine synthase: AJ82_07765.
8) 7-Cyano-7-carbaguanine => 7-Aminomethyl-7-carbaguanine. 7-Aminomethyl-7-carbaguanine + 2 NADP+ <=> 7-Cyano-7-carbaguanine + 2 NADPH + 2 H+ (R07605, EC 1.7.1.13). Catalysed by 7-cyano-7-deazaguanine reductase: AJ82_07780.

Molybdenum cofactor biosynthesis, GTP => molybdenum cofactor (module M00880, complete in this genome)
1) GTP => (8S)-3',8-Cyclo-7,8-dihydroguanosine 5'-triphosphate. GTP + S-Adenosyl-L-methionine + Reduced acceptor <=> (8S)-3',8-Cyclo-7,8-dihydroguanosine 5'-triphosphate + 5'-Deoxyadenosine + L-Methionine + Acceptor (R09394, EC 4.1.99.22). Catalysed by GTP 3',8-cyclase: AJ82_19125.
2) (8S)-3',8-Cyclo-7,8-dihydroguanosine 5'-triphosphate => Precursor Z. (8S)-3',8-Cyclo-7,8-dihydroguanosine 5'-triphosphate + H2O <=> Precursor Z + Diphosphate (R11372, EC 4.6.1.17). Catalysed by cyclic pyranopterin monophosphate synthase: AJ82_03580.
3) Precursor Z => Molybdopterin. Precursor Z + 2 Thiocarboxy-[sulfur-carrier protein] <=> Molybdopterin + 2 Sulfur-carrier protein (R09395, EC 2.8.1.12). Catalysed by molybdopterin synthase catalytic subunit: AJ82_08075.
4) Molybdopterin => Adenylated molybdopterin. ATP + Molybdopterin <=> Diphosphate + Adenylated molybdopterin (R09726, EC 2.7.7.75). Catalysed by molybdopterin adenylyltransferase: AJ82_14970.
5) Adenylated molybdopterin => Molybdoenzyme molybdenum cofactor. Adenylated molybdopterin + Molybdate <=> Molybdoenzyme molybdenum cofactor + AMP + H2O (R09735, EC 2.10.1.1). Catalysed by molybdopterin molybdotransferase: AJ82_08065.

Further reactions
GTP => 2,5-Diamino-6-(5-phospho-D-ribosylamino)pyrimidin-4(3H)-one. GTP + 4 H2O <=> Formate + 2,5-Diamino-6-(5-phospho-D-ribosylamino)pyrimidin-4(3H)-one + 2 Orthophosphate (R00425, EC 3.5.4.25). Catalysed by 3,4-dihydroxy 2-butanone 4-phosphate synthase / GTP cyclohydrolase II: AJ82_12145.
7,8-Dihydroneopterin 3'-triphosphate => 6-Pyruvoyltetrahydropterin. 7,8-Dihydroneopterin 3'-triphosphate <=> 6-Pyruvoyltetrahydropterin + Triphosphate (R04286, EC 4.2.3.12). Catalysed by 6-pyruvoyltetrahydropterin/6-carboxytetrahydropterin synthase: AJ82_07770.
7,8-Dihydroneopterin => 7,8-Dihydroxanthopterin. 7,8-Dihydroneopterin + Oxygen <=> 7,8-Dihydroxanthopterin + Formate + Glycolaldehyde (R11037, EC 1.13.11.81). Catalysed by 7,8-dihydroneopterin aldolase/epimerase/oxygenase: AJ82_00480.
7,8-Dihydroneopterin <=> 7,8-Dihydromonapterin (R11073, EC 5.1.99.8). Catalysed by 7,8-dihydroneopterin aldolase/epimerase/oxygenase: AJ82_00480.
Dihydrofolate <=> Folate. Dihydrofolate + NAD+ <=> Folate + NADH + H+ (R02235, EC 1.5.1.3). Catalysed by dihydrofolate reductase: AJ82_11320.
Folate => Tetrahydrofolate. Tetrahydrofolate + 2 NAD+ <=> Folate + 2 NADH + 2 H+ (R00937, EC 1.5.1.3). Catalysed by dihydrofolate reductase: AJ82_11320.
Tetrahydrofolate <=> THF-L-glutamate. ATP + Tetrahydrofolate + L-Glutamate <=> ADP + Orthophosphate + THF-L-glutamate (R00942, EC 6.3.2.17). Catalysed by dihydrofolate synthase / folylpolyglutamate synthase: AJ82_14190.
Folate => Tetrahydrofolate. Tetrahydrofolate + 2 NADP+ <=> Folate + 2 NADPH + 2 H+ (R00940, EC 1.5.1.3). Catalysed by dihydrofolate reductase: AJ82_11320.
Dihydrofolate <=> Folate. Dihydrofolate + NADP+ <=> Folate + NADPH + H+ (R02236, EC 1.5.1.3). Catalysed by dihydrofolate reductase: AJ82_11320.
7,8-Dihydrobiopterin => Tetrahydrobiopterin. Tetrahydrobiopterin + NADP+ <=> 7,8-Dihydrobiopterin + NADPH + H+ (R11765, EC 1.5.1.3). Catalysed by dihydrofolate reductase: AJ82_11320.
Molybdoenzyme molybdenum cofactor => Guanylyl molybdenum cofactor. Molybdoenzyme molybdenum cofactor + GTP <=> Guanylyl molybdenum cofactor + Diphosphate (R11581, EC 2.7.7.77). Catalysed by molybdenum cofactor guanylyltransferase: AJ82_08055.
Molybdoenzyme molybdenum cofactor => Cytidylyl molybdenum cofactor. Molybdoenzyme molybdenum cofactor + CTP <=> Cytidylyl molybdenum cofactor + Diphosphate (R11582, EC 2.7.7.76). Catalysed by molybdenum cofactor cytidylyltransferase: AJ82_20895.
4-Amino-4-deoxychorismate => 4-Aminobenzoate. 4-Amino-4-deoxychorismate <=> 4-Aminobenzoate + Pyruvate (R05553, EC 4.1.3.38). Catalysed by 4-amino-4-deoxychorismate lyase: AJ82_00470.
Chorismate => 4-Amino-4-deoxychorismate. Chorismate + 2 L-Glutamine + H2O <=> 4-Amino-4-deoxychorismate + 2 L-Glutamate + Ammonia (R12939, EC 2.6.1.123). Catalysed by 4-amino-4-deoxychorismate synthase (2-amino-4-deoxychorismate-forming) component II: AJ82_00465; 4-amino-4-deoxychorismate synthase (2-amino-4-deoxychorismate-forming) component I: AJ82_00460.
THF-polyglutamate <=> THF-polyglutamate. ATP + THF-polyglutamate(n) + L-Glutamate <=> ADP + Orthophosphate + THF-polyglutamate(n+1) (R04241, EC 6.3.2.17). Catalysed by dihydrofolate synthase / folylpolyglutamate synthase: AJ82_14190.

Modules complete in this genome
Tetrahydrofolate biosynthesis, GTP => THF (M00126)
Molybdenum cofactor biosynthesis, GTP => molybdenum cofactor (M00880)
PreQ1 biosynthesis, GTP => 7-Aminomethyl-7-deazaguanine (M00988)
